One subsystem of AGORA2 Enterococcus faecalis ERV68, a genome-scale metabolic model of Enterococcus faecalis ERV68, version 2.01: 22 reactions and 30 genes.

reaction | equation | compartment | EC | gene rule | PMID
5aizc decarboxylase | 5-amino-1-(5-phospho-D-ribosyl)imidazole-4-carboxylate + H+ => 5-amino-1-(5-phospho-D-ribosyl)imidazole + CO2 | cytosol | 4.1.1.21 | ((HMPREF1338_RS14230 or HMPREF1338_RS09615) and HMPREF1338_RS09610) or (HMPREF1338_RS09615 or HMPREF1338_RS14230) or HMPREF1338_RS09610 or WP_002355450.1 | -
5-Hydroxyisourate amidohydrolase | 5-Hydroxyisourate + H2O <=> 5-Hydroxy-2-oxo-4-ureido-2,5-dihydro-1H-imidazole-5-carboxylate + H+ | cytosol | - | HMPREF1338_RS09940 or WP_002357412.1 | -
2-oxo-4-hydroxy-4-carboxy-5-ureidoimidazoline decarboxylase | 5-Hydroxy-2-oxo-4-ureido-2,5-dihydro-1H-imidazole-5-carboxylate + H+ => Allantoin + CO2 | cytosol | 4.1.1.97 | WP_002355939.1 | -
allantoinase | Allantoin + H2O => allantoate + H+ | cytosol | 3.5.2.5 | HMPREF1338_RS06930 | -
Adenosine Deaminase | Adenosine + H2O + H+ => Inosine + Ammonium | cytosol | 3.5.4.4 | WP_002356163.1 or HMPREF1338_RS19235 | -
Purine-Nucleoside Phosphorylase (Inosine) | Inosine + phosphate <=> Hypoxanthine + alpha-D-Ribose 1-phosphate | cytosol | 2.4.2.1, 2.4.2.15 | (HMPREF1338_RS19290 or HMPREF1338_RS19295) or (WP_002356180.1 or WP_002359338.1) | -
Purine-Nucleoside Phosphorylase (Deoxyinosine) | Deoxyinosine + phosphate <=> 2-Deoxy-D-ribose 1-phosphate + Hypoxanthine | cytosol | 2.4.2.1, 2.4.2.4 | (HMPREF1338_RS19290 or HMPREF1338_RS19295) or (WP_002359338.1 or WP_002356180.1) | -
Purine-Nucleoside Phosphorylase (Deoxyadenosine) | 2-deoxyadenosine + phosphate <=> 2-Deoxy-D-ribose 1-phosphate + Adenine | cytosol | 2.4.2.1 | (HMPREF1338_RS19290 or HMPREF1338_RS19295) or (WP_002356180.1 or WP_002359338.1) | -
Purine-Nucleoside Phosphorylase (Deoxyguanosine) | Deoxyguanosine + phosphate <=> 2-Deoxy-D-ribose 1-phosphate + Guanine | cytosol | 2.4.2.1, 2.4.2.4 | (HMPREF1338_RS19290 or HMPREF1338_RS19295) or (WP_002356180.1 or WP_002359338.1) | -
Guanine Deaminase | Guanine + H2O + H+ => Ammonium + Xanthine | cytosol | 3.5.4.3 | WP_002380594.1 or (WP_002356163.1 or HMPREF1338_RS19235) | -
Xanthine hydrolysis | H2O + Xanthine <=> 5-Ureido-4-imidazole carboxylate + H+ | cytosol | - | WP_002416185.1 or HMPREF1338_RS06865 or HMPREF1338_RS06720 | -
5-Ureido-4-imidazole carboxylate hydrolase | 5-Ureido-4-imidazole carboxylate + H2O + 2 H+ <=> 4-Amino-5-imidazolecarboxylic acid + CO2 + Ammonium | cytosol | - | WP_002383005.1 or HMPREF1338_RS08540 | -
xanthine phosphoribosyltransferase | 5-Phospho-alpha-D-ribose 1-diphosphate + Xanthine => Diphosphate + Xanthosine 5-phosphate | cytosol | 2.4.2.22, 2.4.2.8 | (HMPREF1338_RS19655 or WP_002356260.1) or (WP_002356804.1 or HMPREF1338_RS14215) | -
Purine-Nucleoside Phosphorylase (Guanosine) | Guanosine + phosphate <=> Guanine + alpha-D-Ribose 1-phosphate | cytosol | 2.4.2.1, 2.4.2.15 | (HMPREF1338_RS19290 or HMPREF1338_RS19295) or (WP_002359338.1 or WP_002356180.1) | -
Purine nucleoside:orthophosphate ribosyltransferase | Nebularine + phosphate <=> Purine + alpha-D-Ribose 1-phosphate | cytosol | - | WP_002359338.1 or WP_002356180.1 | -
Urate-3-ribonucleoside:orthophosphate D-ribosyltransferase | phosphate + Urate-3-ribonucleoside <=> alpha-D-Ribose 1-phosphate + Urate | cytosol | - | WP_010714988.1 or HMPREF1338_RS19245 | -
adenosine hydrolase | Adenosine + H2O => Adenine + D-ribose | cytosol | 3.2.2.8 | HMPREF1338_RS04925 | -
N-Formiminoglycine hydroxylase | N-Formimidoylglycine <=> 4-Imidazolone + H2O + H+ | cytosol | - | HMPREF1338_RS06720 or HMPREF1338_RS06865 or WP_002416185.1 | -
5-Nucleotidase (IMP) | H2O + IMP => Inosine + phosphate | cytosol | 3.1.3.5, 3.1.3.99 | HMPREF1338_RS18795 or WP_002415851.1 | -
Ureidoglycine aminohydrolase | H2O + Ureidoglycine <=> Ammonium + (-)-Ureidoglycolate | cytosol | 3.5.3.26 | WP_002383005.1 or HMPREF1338_RS08540 | -
ureidoglycolate dehydrogenase | NAD+ + (-)-Ureidoglycolate => H+ + NADH + Oxalureate | cytosol | 1.1.1.154 | WP_010773434.1 or WP_010773434.1 | -
(S)-urdglyc[c]:nad[c]P+ oxidoreductase | NADP+ + (-)-Ureidoglycolate <=> H+ + NADPH + Oxalureate | cytosol | 1.1.1.154 | WP_010773434.1 or WP_010773434.1 | -

Subsystem: Purine catabolism